Furfural degradation in Dinoroseobacter shibae (strain DFL 12)
Subsystem of Path2Models BMID000000140832, a genome-scale metabolic model of Dinoroseobacter shibae (strain DFL 12). It holds 4 reactions and 6 genes.
The model assigns no subsystems; reactions are grouped by the KEGG pathway of their KEGG reaction, so a group may be only a fragment of its pathway. Arrows are two-way because the pipeline did not curate directions.

1. 2-Furoate:CoA ligase (AMP-forming), EC 6.2.1.31
   diphosphate(3-) + AMP + 2-furoyl-CoA(4-) ⇌ CoA + ATP + 2-furoate  (intracellular)
   Genes: Dshi_3722

2. 2,5-Furandicarboxylate <=> 2-Furoate + CO2
   kegg_C20450 ⇌ 2-furoate + CO(2)  (intracellular)
   Genes: Dshi_3716

3. 2-Furoyl-CoA:(acceptor) 5-oxidoreductase (hydroxylating), EC 1.3.99.8
   H2O + 2-furoyl-CoA(4-) + an oxidized electron acceptor ⇌ H(+) + AH2 + 5-hydroxy-2-furoyl-CoA(5-)  (intracellular)
   Genes: Dshi_3719 or Dshi_3720 or Dshi_3721

4. 2-Oxoglutaryl-CoA + H2O <=> 2-Oxoglutarate + CoA
   kegg_C20447 + H2O ⇌ 2-oxoglutarate + CoA  (intracellular)
   Genes: Dshi_3723